Model Exported from COBRA Toolbox (emilpaulitz/PCM): Pyrimidine metabolism
Organism: an organism or community that the file does not name
26 reactions and 48 genes.

1. carbamoyl-phosphate:L-aspartate carbamoyltransferase, EC 2.1.3.2
   Aspartate + Carbamoyl phosphate → Orthophosphate + H+, proton + N-Carbamoyl-L-aspartate  (chloroplast)
   Genes: GH714_023755 or lcl_JAAGAX010000009.1_prot_KAF2303840.1_1148

2. ATP:dTDP phosphotransferase, EC 2.7.4.6
   Adenosine 5-triphosphate + H+, proton + dTDP ⇌ Adenosine 5-diphosphate + dTTP  (chloroplast)
   Genes: GH714_023802 or lcl_JAAGAX010000005.1_prot_KAF2313454.1_2353 or lcl_JAAGAX010000014.1_prot_KAF2293220.1_352

3. ATP:UMP phosphotransferase, EC 2.7.4.14, 2.7.4.22
   Adenosine 5-triphosphate + Uridine 5-phosphate ⇌ Adenosine 5-diphosphate + Uridine diphosphate  (chloroplast)
   Genes: lcl_JAAGAX010000018.1_prot_KAF2284379.1_1831

4. ATP:dCDP phosphotransferase, EC 2.7.4.6
   Adenosine 5-triphosphate + H+, proton + dCDP ⇌ Adenosine 5-diphosphate + dCTP  (chloroplast)
   Genes: GH714_023802 or lcl_JAAGAX010000005.1_prot_KAF2313454.1_2353 or lcl_JAAGAX010000014.1_prot_KAF2293220.1_352

5. ATP:dUDP phosphotransferase, EC 2.7.4.6
   Adenosine 5-triphosphate + dUDP ⇌ Adenosine 5-diphosphate + dUTP  (chloroplast)
   Genes: GH714_023802 or lcl_JAAGAX010000005.1_prot_KAF2313454.1_2353 or lcl_JAAGAX010000014.1_prot_KAF2293220.1_352

6. ATP:CMP phosphotransferase, EC 2.7.4.14, 2.7.4.25
   Adenosine 5-triphosphate + Cytidine 5-monophosphate ⇌ Adenosine 5-diphosphate + CDP  (chloroplast)
   Note: Imported from aragem model, gpr from Uniprot

7. ATP:CDP phosphotransferase, EC 2.7.4.6
   Adenosine 5-triphosphate + CDP → Adenosine 5-diphosphate + Cytidine triphosphate  (chloroplast)
   Genes: GH714_023802 or lcl_JAAGAX010000005.1_prot_KAF2313454.1_2353 or lcl_JAAGAX010000014.1_prot_KAF2293220.1_352

8. dUTP nucleotidohydrolase, EC 3.6.1.39
   H2O, water + dUTP → Orthophosphate + H+, proton + dUDP  (chloroplast)
   Genes: atpB_GeneID:10351911_ATP_synthase_CF1_beta_subunit or lcl_JAAGAX010000001.1_prot_KAF2324761.1_882 or lcl_JAAGAX010000003.1_prot_KAF2318836.1_2539 or lcl_JAAGAX010000003.1_prot_KAF2318851.1_2524 or lcl_JAAGAX010000003.1_prot_KAF2319319.1_2861 or lcl_JAAGAX010000005.1_prot_KAF2314485.1_1082 or lcl_JAAGAX010000005.1_prot_KAF2315501.1_2225 or lcl_JAAGAX010000006.1_prot_KAF2310188.1_1378 or lcl_JAAGAX010000006.1_prot_KAF2311537.1_994 or lcl_JAAGAX010000006.1_prot_KAF2311581.1_829 or lcl_JAAGAX010000006.1_prot_KAF2312166.1_1775 or lcl_JAAGAX010000007.1_prot_KAF2308844.1_162 or lcl_JAAGAX010000007.1_prot_KAF2308848.1_158 or lcl_JAAGAX010000008.1_prot_KAF2305209.1_1717 or lcl_JAAGAX010000008.1_prot_KAF2306177.1_1043 or lcl_JAAGAX010000010.1_prot_KAF2302244.1_1580 or lcl_JAAGAX010000011.1_prot_KAF2299353.1_543 or lcl_JAAGAX010000015.1_prot_KAF2290680.1_1708 or lcl_JAAGAX010000016.1_prot_KAF2288341.1_1414 or lcl_JAAGAX010000018.1_prot_KAF2283587.1_663 or lcl_JAAGAX010000018.1_prot_KAF2283594.1_669 or ndhK_GeneID:10351908_NADH_dehydrogenase_subunit_K
   Note: Evidence and GPR from Uniprot or BRENDA

9. dUTP nucleotidohydrolase, EC 3.6.1.23
   H2O, water + H+, proton + dUTP → Diphosphate, Pyrophosphate + dUMP  (chloroplast)
   Genes: unknown gene
   Note: Evidence and GPR from Uniprot or BRENDA

10. orotidine-5'-phosphate:diphosphate phospho-alpha-D-ribosyl-transferase, EC 2.4.2.10
   Diphosphate, Pyrophosphate + Orotidine 5'-phosphate ⇌ 2 H+, proton + 5-Phosphoribosyl 1-pyrophosphate + Orotate  (chloroplast)
   Genes: Potri.003G198500 or Potri.001G026300
   Note: Evidence and GPR from Uniprot or BRENDA

11. 3-ureidopropanoate amidohydrolase, EC 3.5.1.6
   H2O, water + H+, proton + 3-Ureidopropionate → CO2, carbon dioxide + Ammonia + beta-Alanine  (chloroplast)
   Genes: unknown gene
   Note: Evidence and GPR from Uniprot or BRENDA

12. cytidine aminohydrolase, EC 3.5.4.5
   H2O, water + H+, proton + Cytidine → Ammonia + Uridine  (chloroplast)
   Genes: Potri.006G150600 or Potri.018G066400
   Note: Evidence and GPR from Uniprot or BRENDA

13. ATP:uridine 5'-phosphotransferase, EC 2.7.1.213, 2.7.1.48
   Adenosine 5-triphosphate + Uridine → Adenosine 5-diphosphate + H+, proton + Uridine 5-phosphate  (chloroplast)
   Genes: lcl_JAAGAX010000005.1_prot_KAF2316428.1_476 or lcl_JAAGAX010000005.1_prot_KAF2316441.1_489 or lcl_JAAGAX010000008.1_prot_KAF2305948.1_1353 or lcl_JAAGAX010000008.1_prot_KAF2305953.1_2202
   Note: Imported from aragem model, gpr from Uniprot

14. UTP:formate 2'-oxidoreductase, EC 1.1.98.6
   Formate + Uridine triphosphate + H+, proton → H2O, water + CO2, carbon dioxide + dUTP  (chloroplast)
   Note: Evidence and GPR from Uniprot or BRENDA

15. 5,6-dihydrouracil amidohydrolase, EC 3.5.2.2
   H2O, water + 5,6-Dihydrouracil ⇌ 3-Ureidopropionate  (chloroplast)
   Genes: unknown gene
   Note: Evidence and GPR from Uniprot or BRENDA

16. deoxycytidine aminohydrolase, EC 3.5.4.5
   H2O, water + H+, proton + Deoxycytidine → Ammonia + Deoxyuridine  (chloroplast)
   Genes: Potri.006G150600 or Potri.018G066400
   Note: Evidence and GPR from Uniprot or BRENDA

17. uracil hydro-lyase (adding D-ribose 5-phosphate;pseudouridine-5'-phosphate-forming), EC 4.2.1.70
   2 H+, proton + Uracil + D-Ribose 5-phosphate ⇌ H2O, water + Pseudouridine 5'-phosphate  (chloroplast)
   Genes: Potri.013G154200 or Potri.009G048600 or Potri.002G014366 or Potri.005G199300 or Potri.002G014432 or Potri.005G247000 or Potri.001G254001
   Note: Evidence and GPR from Uniprot or BRENDA

18. dCTP aminohydrolase, EC 3.5.4.13
   H2O, water + dCTP → Ammonia + 3 H+, proton + dUTP  (chloroplast)
   Note: Evidence and GPR from Uniprot or BRENDA

19. ATP:pseudouridine 5'-phosphotransferase, EC 2.7.1.83
   Adenosine 5-triphosphate + H+, proton + Pseudouridine → Adenosine 5-diphosphate + Pseudouridine 5'-phosphate  (chloroplast)
   Genes: Potri.004G151600 or Potri.004G152100
   Note: Evidence and GPR from Uniprot or BRENDA

20. dCMP aminohydrolase, EC 3.5.4.12
   H2O, water + H+, proton + dCMP → Ammonia + dUMP  (chloroplast)
   Genes: Potri.012G097800 or Potri.015G096400
   Note: Evidence and GPR from Uniprot or BRENDA

21. GTP:uridine 5'-phosphotransferase, EC 2.7.1.48
   Guanosine triphosphate + Uridine → Guanosine diphosphate + H+, proton + Uridine 5-phosphate  (chloroplast)
   Genes: lcl_JAAGAX010000005.1_prot_KAF2316428.1_476 or lcl_JAAGAX010000005.1_prot_KAF2316441.1_489 or lcl_JAAGAX010000008.1_prot_KAF2305948.1_1353 or lcl_JAAGAX010000008.1_prot_KAF2305953.1_2202
   Note: Imported from aragem model, gpr from Uniprot

22. ATP:UDP phosphotransferase, EC 2.7.4.6
   Adenosine 5-triphosphate + Uridine diphosphate → Adenosine 5-diphosphate + Uridine triphosphate  (chloroplast)
   Genes: GH714_023802 or lcl_JAAGAX010000005.1_prot_KAF2313454.1_2353 or lcl_JAAGAX010000014.1_prot_KAF2293220.1_352

23. ATP:cytidine 5'-phosphotransferase, EC 2.7.1.213, 2.7.1.48
   Adenosine 5-triphosphate + Cytidine → Adenosine 5-diphosphate + Cytidine 5-monophosphate + H+, proton  (chloroplast)
   Genes: lcl_JAAGAX010000005.1_prot_KAF2316428.1_476 or lcl_JAAGAX010000005.1_prot_KAF2316441.1_489 or lcl_JAAGAX010000008.1_prot_KAF2305948.1_1353 or lcl_JAAGAX010000008.1_prot_KAF2305953.1_2202
   Note: Imported from aragem model, gpr from Uniprot

24. GTP:cytidine 5'-phosphotransferase, EC 2.7.1.48
   Guanosine triphosphate + Cytidine → Guanosine diphosphate + Cytidine 5-monophosphate + H+, proton  (chloroplast)
   Genes: lcl_JAAGAX010000005.1_prot_KAF2316428.1_476 or lcl_JAAGAX010000005.1_prot_KAF2316441.1_489 or lcl_JAAGAX010000008.1_prot_KAF2305948.1_1353 or lcl_JAAGAX010000008.1_prot_KAF2305953.1_2202
   Note: Imported from aragem model, gpr from Uniprot

25. (S)-dihydroorotate:quinone oxidoreductase, EC 1.3.5.2
   Quinone + (S)-Dihydroorotate → Hydroquinone + Orotate  (chloroplast)
   Genes: lcl_JAAGAX010000008.1_prot_KAF2305439.1_1317
   Note: Evidence and GPR from Uniprot or BRENDA

26. orotidine-5'-phosphate carboxy-lyase (UMP-forming), EC 4.1.1.23
   Orotidine 5'-phosphate → CO2, carbon dioxide + 2 H+, proton + Uridine 5-phosphate  (chloroplast)
   Genes: Potri.003G198500 or Potri.001G026300
   Note: Evidence and GPR from Uniprot or BRENDA

Genes: GH714_023802, lcl_JAAGAX010000005.1_prot_KAF2313454.1_2353, lcl_JAAGAX010000014.1_prot_KAF2293220.1_352, GH714_023755, lcl_JAAGAX010000009.1_prot_KAF2303840.1_1148, lcl_JAAGAX010000018.1_prot_KAF2284379.1_1831, lcl_JAAGAX010000005.1_prot_KAF2316428.1_476, lcl_JAAGAX010000005.1_prot_KAF2316441.1_489, lcl_JAAGAX010000008.1_prot_KAF2305948.1_1353, lcl_JAAGAX010000008.1_prot_KAF2305953.1_2202, lcl_JAAGAX010000008.1_prot_KAF2305439.1_1317, atpB_GeneID:10351911_ATP_synthase_CF1_beta_subunit, lcl_JAAGAX010000001.1_prot_KAF2324761.1_882, lcl_JAAGAX010000003.1_prot_KAF2318836.1_2539, lcl_JAAGAX010000003.1_prot_KAF2318851.1_2524, lcl_JAAGAX010000003.1_prot_KAF2319319.1_2861, lcl_JAAGAX010000005.1_prot_KAF2314485.1_1082, lcl_JAAGAX010000005.1_prot_KAF2315501.1_2225, lcl_JAAGAX010000006.1_prot_KAF2310188.1_1378, lcl_JAAGAX010000006.1_prot_KAF2311537.1_994, lcl_JAAGAX010000006.1_prot_KAF2311581.1_829, lcl_JAAGAX010000006.1_prot_KAF2312166.1_1775, lcl_JAAGAX010000007.1_prot_KAF2308844.1_162, lcl_JAAGAX010000007.1_prot_KAF2308848.1_158, lcl_JAAGAX010000008.1_prot_KAF2305209.1_1717, lcl_JAAGAX010000008.1_prot_KAF2306177.1_1043, lcl_JAAGAX010000010.1_prot_KAF2302244.1_1580, lcl_JAAGAX010000011.1_prot_KAF2299353.1_543, lcl_JAAGAX010000015.1_prot_KAF2290680.1_1708, lcl_JAAGAX010000016.1_prot_KAF2288341.1_1414, lcl_JAAGAX010000018.1_prot_KAF2283587.1_663, lcl_JAAGAX010000018.1_prot_KAF2283594.1_669, ndhK_GeneID:10351908_NADH_dehydrogenase_subunit_K, Potri.006G150600, Potri.018G066400, Potri.004G151600, Potri.004G152100, Potri.003G198500, Potri.001G026300, Potri.013G154200, Potri.009G048600, Potri.002G014366, Potri.005G199300, Potri.002G014432, Potri.005G247000, Potri.001G254001, Potri.012G097800, Potri.015G096400